Tryptophan metabolism in Escherichia coli KTE51
Subsystem of AGORA2 Escherichia coli KTE51, a genome-scale metabolic model of Escherichia coli KTE51, version 2.01. It holds 18 reactions and 29 genes.

reaction | equation | compartment | EC | gene rule | PMID
5HLTDL: 5-Hydroxy-L-Tryptophan Decarboxy-Lyase | 5-hydroxy-L-tryptophan + H+ → CO2 + Serotonin | cytosol | 4.1.1.28 | A1SA_RS16665 or WP_001005586.1 | -
5HXKYNDCL: 5-Hydroxykynurenamine Decarboxy-Lyase | 5-hydroxykynurenine + H+ → 5-Hydroxykynurenamine + CO2 | cytosol | 4.1.1.28 | A1SA_RS16665 or WP_001005586.1 | -
ACACT1r: Acetyl Coenzyme A C-Acetyltransferase | 2 Acetyl-CoA ⇌ Acetoacetyl-CoA + CoA | cytosol | 2.3.1.9 | (WP_000531952.1 or A1SA_RS01980 or A1SA_RS01365 or WP_000438725.1 or A1SA_RS17205) or (A1SA_RS01980 or A1SA_RS22545 or WP_000656030.1 or A1SA_RS17205 or WP_000786547.1 or A1SA_RS01365) | -
ANS: anthranilate synthase | chorismate + L-glutamine → anthranilate + L-glutamate + H+ + Pyruvate | cytosol | 4.1.3.27 | 1182658.3.2193_1.peg or 1182658.3.2899_1.peg or 1182658.3.2900_1.peg | -
ANPRT: anthranilate phosphoribosyltransferase | anthranilate + 5-Phospho-alpha-D-ribose 1-diphosphate → Diphosphate + N-(5-Phospho-D-ribosyl)anthranilate | cytosol | 2.4.2.18 | 1182658.3.2192_5.peg | -
PRAI: phosphoribosylanthranilate isomerase | N-(5-Phospho-D-ribosyl)anthranilate ⇌ 1-(2-Carboxyphenylamino)-1-deoxy-D-ribulose 5-phosphate | cytosol | 5.3.1.24 | 1182658.3.2191_9_6.peg | -
IGPS: indole-3-glycerol-phosphate synthase | 1-(2-Carboxyphenylamino)-1-deoxy-D-ribulose 5-phosphate + H+ → C-(3-Indolyl)-glycerol 3-phosphate + CO2 + H2O | cytosol | 4.1.1.48 | 1182658.3.2191_9_6.peg | -
TRPS1: tryptophan synthase (indoleglycerol phosphate) | C-(3-Indolyl)-glycerol 3-phosphate + L-serine → Glyceraldehyde 3-phosphate + H2O + L-tryptophan | cytosol | 4.2.1.20 | 1182658.3.2189_10.peg or 1182658.3.2190_11.peg | -
TRPS3r: (1S,2R)-1-C-(indol-3-yl)glycerol 3-phosphate | C-(3-Indolyl)-glycerol 3-phosphate ⇌ Glyceraldehyde 3-phosphate + Indole | cytosol | 4.2.1.20 | (A1SA_RS06650 and A1SA_RS06645) or A1SA_RS12290 | -
TRPS2: tryptophan synthase (indole) | Indole + L-serine → H2O + L-tryptophan | cytosol | 4.2.1.122, 4.2.1.20 | (A1SA_RS06650 and A1SA_RS06645) or A1SA_RS12290 | -
LTDCL: L-Tryptophan Decarboxy-Lyase | H+ + L-tryptophan → CO2 + Tryptamine | cytosol | 4.1.1.28 | A1SA_RS16665 or WP_001005586.1 | -
L_TRPCOO: Tryptophan 2-monooxygenase | O2 + L-tryptophan → CO2 + H2O + Indole-3-acetamide | cytosol | 1.13.12.3 | - | -
TRPAS2i: Tryptophanase (L-tryptophan) irreversible | H2O + L-tryptophan → Indole + Ammonium + Pyruvate | cytosol | - | - | -
ANS2: anthranilate synthase 2 | chorismate + Ammonium → anthranilate + H2O + H+ + Pyruvate | cytosol | 4.1.3.27 | (A1SA_RS06635 and A1SA_RS06630) or (A1SA_RS12455 or WP_000052206.1) | -
FEDHPNTOR: 5-(2-Formylethyl)-4,6-dihydroxypicolinate: NADP+ Oxidoreductase | 5-(beta-Formylethyl)-4,6-dihydroxypicolinate + H2O + NADP+ ⇌ 5-(beta-Carboxyethyl)-4,6-dihydroxypicolinate + 2 H+ + NADPH | cytosol | - | WP_000799956.1 or A1SA_RS19270 | -
FEDHPOR: 5-(2-Formylethyl)-4,6-dihydroxypicolinate: NAD+ Oxidoreductase | 5-(beta-Formylethyl)-4,6-dihydroxypicolinate + H2O + NAD+ ⇌ 5-(beta-Carboxyethyl)-4,6-dihydroxypicolinate + 2 H+ + NADH | cytosol | - | A1SA_RS19270 or WP_000799956.1 | -
HMR_4227: Catalase | 2 3-hydroxyanthranilate + 4 O2 → Cinnavalininate + 2 Hydrogen peroxide + 4 H+ + 2 superoxide | cytosol | 1.11.1.6 | A1SA_RS04615 or A1SA_RS16730 | -
PCLAD: Picolinic Acid Decarboxylase | cis,cis-2-amino-3-(3-oxoprop-1-enyl)but-2-enedioate + H+ → 2-aminomuconate 6-semialdehyde(1-) + CO2 | cytosol | 4.1.1.45 | WP_001265681.1 | -